# Steroid degradation - Pseudomonas fluorescens A506
KEGG pathway pfc00984
Organism: Pseudomonas fluorescens A506 (Prokaryotes > Bacteria > other Gammaproteobacteria > Pseudomonas)
The steps and any description are KEGG's general ones. This genome's genes are matched to them by orthology.
Class: Metabolism > Xenobiotics biodegradation and metabolism

Reactions:
  3-[(3aS,4S,5R,7aS)-5-Hydroxy-7a-methyl-1-oxooctahydro-1H-inden-4-yl]-3-oxopropanoyl-CoA => Acetyl-CoA + (3aS,4S,5R,7aS)-5-Hydroxy-7a-methyl-1-oxooctahydro-1H-indene-4-carboxyl-CoA. 3-[(3aS,4S,5R,7aS)-5-Hydroxy-7a-methyl-1-oxooctahydro-1H-inden-4-yl]-3-oxopropanoyl-CoA + CoA <=> (3aS,4S,5R,7aS)-5-Hydroxy-7a-methyl-1-oxooctahydro-1H-indene-4-carboxyl-CoA + Acetyl-CoA (R13479, EC 2.3.1.16). Catalysed by acetyl-CoA acyltransferase: fadA (PflA506_1568), PflA506_3628.
  9-Carboxy-6-methyl-3,7-dioxononanoyl-CoA => Acetyl-CoA + 7-Carboxy-4-methyl-5-oxoheptanoyl-CoA. 9-Carboxy-6-methyl-3,7-dioxononanoyl-CoA + CoA <=> 7-Carboxy-4-methyl-5-oxoheptanoyl-CoA + Acetyl-CoA (R13483, EC 2.3.1.16). Catalysed by acetyl-CoA acyltransferase: fadA, PflA506_3628.
  (25R)-3-Oxocholest-4-en-26-oyl-CoA <=> (25S)-3-Oxocholest-4-en-26-oyl-CoA (R13462, EC 5.1.99.4). Catalysed by alpha-methylacyl-CoA racemase: PflA506_3171.
  3,24-Dioxocholest-4-en-26-oyl-CoA => Propanoyl-CoA + 3-Oxochol-4-en-24-oyl-CoA. 3,24-Dioxocholest-4-en-26-oyl-CoA + CoA <=> 3-Oxochol-4-en-24-oyl-CoA + Propanoyl-CoA (R13467, EC 2.3.1.16). Catalysed by acetyl-CoA acyltransferase: fadA, PflA506_3628.
  3,22-Dioxochol-4-en-24-oyl-CoA => Acetyl-CoA + 3-Oxopregnene-20-carboxyl-CoA. 3,22-Dioxochol-4-en-24-oyl-CoA + CoA <=> 3-Oxopregnene-20-carboxyl-CoA + Acetyl-CoA (R13471, EC 2.3.1.16). Catalysed by acetyl-CoA acyltransferase: fadA, PflA506_3628.
